Thiamine metabolism in Corynebacterium diphtheriae
Subsystem of KBase model GCF_001457455.1, a genome-scale metabolic model of Corynebacterium diphtheriae. It holds 6 reactions and 5 genes.
The model file names no subsystems; reactions are grouped by the subsystem or pathway that their identifiers have in BiGG, VMH, KEGG or MetaCyc, so a group may be only a fragment of its pathway.

- ATP + Toxopyrimidine <-> ADP + H+ + 4-Amino-5-phosphomethyl-2-methylpyrimidine in the cytosol. ATP:4-amino-5-hydroxymethyl-2-methylpyrimidine 5-phosphotransferase (EC 2.7.1.49), encoded by thiD.
- ATP + H+ + 4-Amino-5-phosphomethyl-2-methylpyrimidine <-> ADP + 4-Amino-2-methyl-5-diphosphomethylpyrimidine in the cytosol. ATP:4-amino-2-methyl-5-phosphomethylpyrimidine phosphotransferase (EC 2.7.4.7), encoded by thiD.
- 4-Methyl-5--2-phosphoethyl-thiazole + 4-Amino-2-methyl-5-diphosphomethylpyrimidine <-> PPi + Thiamine phosphate in the cytosol. 2-methyl-4-amino-5-hydroxymethylpyrimidine-diphosphate:4-methyl-5-(2-phosphoethyl)-thiazole 2-methyl-4-aminopyridine-5-methenyltransferase (EC 2.5.1.3), encoded by AT687_RS00165.
- ATP + H+ + Thiamine phosphate <-> ADP + TPP in the cytosol. ATP:thiamin-phosphate phosphotransferase (EC 2.7.4.16), encoded by AT687_RS05100.
- Glycine -> 3 H+ + Iminoglycine in the cytosol. glycine oxidase (EC 1.4.3.19), encoded by thiO.
- Pyruvate + H+ + Glyceraldehyde3-phosphate -> CO2 + 1-deoxy-D-xylulose5-phosphate in the cytosol. 1-Deoxy-D-xylulose-5-phosphate pyruvate-lyase (carboxylating) (EC 2.2.1.7), encoded by dxs.